GCA_014931415.1 (dienerlab/2026_strain_course): guanosine deoxyribonucleotides de novo biosynthesis II
Organism: an organism or community that the file does not name
21 reactions and 5 genes.

1. ATP:2'-deoxy-5-hydroxymethylcytidine-5'-diphosphate phosphotransferase, EC 2.7.4.6
   ATP + 2'-Deoxy-5-hydroxymethylcytidine-5'-diphosphate <-> ADP + 2'-Deoxy-5-hydroxymethylcytidine-5'-triphosphate  (cytosol)
   Genes: CP063121_1_237 or CP063121_1_74

2. ATP:UDP phosphotransferase, EC 2.7.4.6
   ATP + UDP <-> ADP + UTP  (cytosol)
   Genes: CP063121_1_237 or CP063121_1_74

3. Anaerobic Uridine desoxribonucleotide-triphosphate reductase, EC 1.1.98.6
   H+ + UTP + Formate -> H2O + CO2 + dUTP  (cytosol)
   Genes: CP063121_1_1139

4. ATP:dUDP phosphotransferase, EC 2.7.4.6
   ATP + dUDP <-> ADP + dUTP  (cytosol)
   Genes: CP063121_1_237 or CP063121_1_74

5. ATP:GDP phosphotransferase, EC 2.7.4.6
   ATP + GDP <-> ADP + GTP  (cytosol)
   Genes: CP063121_1_237 or CP063121_1_74

6. ATP:nucleoside-diphosphate phosphotransferase, EC 2.7.4.6
   ATP + NDP <-> ADP + NTP  (cytosol)
   Genes: CP063121_1_237 or CP063121_1_74

7. ATP:CDP phosphotransferase, EC 2.7.4.6
   ATP + CDP <-> ADP + CTP  (cytosol)
   Genes: CP063121_1_237 or CP063121_1_74

8. Anaerobic Cytosine desoxribonucleotide-triphosphate reductase, EC 1.1.98.6
   H+ + Formate + CTP -> H2O + CO2 + dCTP  (cytosol)
   Genes: CP063121_1_1139

9. ATP:dCDP phosphotransferase, EC 2.7.4.6
   ATP + dCDP <-> ADP + dCTP  (cytosol)
   Genes: CP063121_1_237 or CP063121_1_74

10. ATP:IDP phosphotransferase, EC 2.7.4.6
   ATP + IDP <-> ADP + ITP  (cytosol)
   Genes: CP063121_1_237 or CP063121_1_74

11. ATP:dTDP phosphotransferase, EC 2.7.4.6
   ATP + dTDP <-> ADP + TTP  (cytosol)
   Genes: CP063121_1_237 or CP063121_1_74

12. ATP:dIDP phosphotransferase, EC 2.7.4.6
   ATP + dIDP <-> ADP + dITP  (cytosol)
   Genes: CP063121_1_237 or CP063121_1_74

13. Anaerobic Adenosine desoxribonucleotide-triphosphate reductase, EC 1.1.98.6
   H+ + ATP + Formate -> H2O + CO2 + dATP  (cytosol)
   Genes: CP063121_1_1139

14. ATP:dADP phosphotransferase, EC 2.7.4.6
   ATP + dADP <-> ADP + dATP  (cytosol)
   Genes: CP063121_1_237 or CP063121_1_74

15. Anaerobic Guanine desoxribonucleotide-triphosphate reductase, EC 1.1.98.6
   H+ + Formate + GTP -> H2O + CO2 + dGTP  (cytosol)
   Genes: CP063121_1_1139

16. ATP:dGDP phosphotransferase, EC 2.7.4.6
   ATP + dGDP <-> ADP + dGTP  (cytosol)
   Genes: CP063121_1_237 or CP063121_1_74

17. 2'-Deoxyadenosine 5'-diphosphate:oxidized-thioredoxin 2'-oxidoreductase, EC 1.17.4.1
   ADP + trdrd -> H2O + dADP + trdox  (cytosol)
   Genes: CP063121_1_1273 and CP063121_1_1274

18. 2'-Deoxyribonucleoside diphosphate:oxidized-thioredoxin 2'-oxidoreductase, EC 1.17.4.1
   H2O + trdox + 2'-Deoxyribonucleoside diphosphate <-> trdrd + Ribonucleoside diphosphate  (cytosol)
   Genes: CP063121_1_1273 and CP063121_1_1274

19. 2'-Deoxyguanosine 5'-diphosphate:oxidized-thioredoxin 2'-oxidoreductase, EC 1.17.4.1
   GDP + trdrd -> H2O + dGDP + trdox  (cytosol)
   Genes: CP063121_1_1273 and CP063121_1_1274

20. 2'-Deoxyuridine 5'-diphosphate:oxidized-thioredoxin 2'-oxidoreductase, EC 1.17.4.1
   UDP + trdrd -> H2O + dUDP + trdox  (cytosol)
   Genes: CP063121_1_1273 and CP063121_1_1274

21. 2'-Deoxycytidine diphosphate:oxidized-thioredoxin 2'-oxidoreductase, EC 1.17.4.1
   CDP + trdrd -> H2O + dCDP + trdox  (cytosol)
   Genes: CP063121_1_1273 and CP063121_1_1274

Genes: CP063121_1_237, CP063121_1_74, CP063121_1_1273, CP063121_1_1274, CP063121_1_1139